Prokaryote_Universal (emmamglass/reconstructor): limonene degradation III (to perillate)
Organism: an organism or community that the file does not name
5 reactions.
The model file names no subsystems; reactions are grouped by the subsystem or pathway that their identifiers have in BiGG, VMH, KEGG or MetaCyc, so a group may be only a fragment of its pathway.

reaction | equation | compartment | EC | gene rule | PMID
RXN-11462 | NAD + O2 + 2 H+ + Perillaldehyde → H2O + NADH + Perillic acid | cytosol | - | - | -
D-limonene 7-hydroxylase | NADH + O2 + H+ + (+)-Limonene → H2O + NAD + 1-Hydroxymethyl-4-isopropenyl-1-cyclohexene | cytosol | 1.14.13.- | - | -
D-Limonene 7-Hydroxylase | NADH + O2 + H+ + (+)-Limonene → H2O + NAD + (+)-perillyl alcohol | cytosol | - | - | -
rxn40597_c | NAD + (+)-perillyl alcohol ⇌ NADH + H+ + (+)-perillyl aldehyde | cytosol | 1.1.1.144 | - | -
rxn47847_c | NADH + O2 + (+)-perillyl aldehyde → H2O + NAD + (+)-perillate | cytosol | - | - | -